One subsystem of Male whole body metabolic reconstruction, Harvey. (Digital-Metabolic-Twin-Centre/gpuGEM), a genome-scale metabolic model of Homo sapiens: 47122 reactions and 439 genes (part 185 of 230).
The model file names no subsystems; reactions are grouped by the subsystem or pathway that their identifiers have in BiGG, VMH, KEGG or MetaCyc, so a group may be only a fragment of its pathway.

reaction | equation | compartment | EC | gene rule | PMID
Kidney_EX_ga1_hs(e)_[bcK] | Kidney_ga1_hs [extracellular space] → Kidney_ga1_hs [bcK] | several | - | - | -
Kidney_EX_ga1_hs[bcK]_[bc] | Kidney_ga1_hs [bcK] → ga1_hs [bc] | several | - | - | -
Liver_EX_ga1_hs(e)_[bc] | Liver_ga1_hs [extracellular space] ⇌ ga1_hs [bc] | several | - | - | -
Gall_EX_ga1_hs(e)_[bc] | ga1_hs [bc] → Gall_ga1_hs [extracellular space] | several | - | - | -
Gall_GA1tl | Gall_ga1_hs [extracellular space] → Gall_ga1_hs [compartment l] | several | - | - | -
Pancreas_EX_ga1_hs(e)_[bc] | ga1_hs [bc] → Pancreas_ga1_hs [extracellular space] | several | - | - | -
Pancreas_GA1tl | Pancreas_ga1_hs [extracellular space] → Pancreas_ga1_hs [compartment l] | several | - | - | -
Lung_EX_ga1_hs(e)_[bc] | Lung_ga1_hs [extracellular space] ⇌ ga1_hs [bc] | several | - | - | -
Skin_EX_ga1_hs(e)_[bc] | Skin_ga1_hs [extracellular space] ⇌ ga1_hs [bc] | several | - | - | -
Heart_EX_ga1_hs(e)_[bc] | Heart_ga1_hs [extracellular space] ⇌ ga1_hs [bc] | several | - | - | -
Agland_EX_ga1_hs(e)_[bc] | Agland_ga1_hs [extracellular space] ⇌ ga1_hs [bc] | several | - | - | -
Urinarybladder_EX_ga1_hs(e)_[bc] | Urinarybladder_ga1_hs [extracellular space] ⇌ ga1_hs [bc] | several | - | - | -
Thyroidgland_EX_ga1_hs(e)_[bc] | Thyroidgland_ga1_hs [extracellular space] ⇌ ga1_hs [bc] | several | - | - | -
Testis_EX_ga1_hs(e)_[bc] | Testis_ga1_hs [extracellular space] ⇌ ga1_hs [bc] | several | - | - | -
Prostate_EX_ga1_hs(e)_[bc] | Prostate_ga1_hs [extracellular space] ⇌ ga1_hs [bc] | several | - | - | -
Colon_EX_ga1_hs(e)_[bc] | ga1_hs [bc] → Colon_ga1_hs [extracellular space] | several | - | - | -
Colon_GA1tl | Colon_ga1_hs [extracellular space] → Colon_ga1_hs [compartment l] | several | - | - | -
Retina_EX_ga1_hs(e)_[bc] | Retina_ga1_hs [extracellular space] ⇌ ga1_hs [bc] | several | - | - | -
Kidney_EX_ga1_hs(e)_[u] | Kidney_ga1_hs [extracellular space] → ga1_hs [compartment u] | several | - | - | -
Brain_10FTHFtm | Brain_10fthf [cytosol] ⇌ Brain_10fthf [mitochondrion] | several | - | - | -
Brain_24_25DHVITD3tm | Brain_2425dhvitd3 [mitochondrion] → Brain_2425dhvitd3 [cytosol] | several | - | - | -
Brain_24_25DHVITD3t | Brain_2425dhvitd3 [cytosol] → Brain_2425dhvitd3 [extracellular space] | several | - | - | -
Brain_25HVITD3tin_m | Brain_25hvitd3 [cytosol] → Brain_25hvitd3 [mitochondrion] | several | - | - | -
Brain_34DHOXPEGt | Brain_34dhoxpeg [cytosol] ⇌ Brain_34dhoxpeg [extracellular space] | several | - | - | -
Brain_3AIBtmi | Brain_3aib [mitochondrion] → Brain_3aib [cytosol] | several | - | ABAT or ABAT | -
Brain_3MLDAt | Brain_3mlda [cytosol] ⇌ Brain_3mlda [extracellular space] | several | - | - | -
Brain_5ADTSTSTERONEtr | Brain_5adtststerone [endoplasmic reticulum] ⇌ Brain_5adtststerone [cytosol] | several | - | - | -
Brain_ACCOAgt | Brain_accoa [cytosol] ⇌ Brain_accoa [Golgi apparatus] | several | - | SLC33A1 | -
Brain_ACCOAtn | Brain_accoa [cytosol] ⇌ Brain_accoa [nucleus] | several | - | - | -
Brain_ACGALtlg | Brain_acgal [Golgi apparatus] ⇌ Brain_acgal [cytosol] | several | - | - | -
Brain_ACGALtly | Brain_acgal [compartment l] → Brain_acgal [cytosol] | several | - | - | -
Brain_ACGAMtly | Brain_acgam [compartment l] → Brain_acgam [cytosol] | several | - | - | -
Brain_ACGBGBSIDEtg | Brain_acgbgbside_hs [cytosol] ⇌ Brain_acgbgbside_hs [Golgi apparatus] | several | - | - | -
Brain_ACGBGBSIDEtl | Brain_acgbgbside_hs [cytosol] ⇌ Brain_acgbgbside_hs [compartment l] | several | - | - | -
Brain_ACNACNGAL14ACGLCGALGLUSIDEte | Brain_acnacngal14acglcgalgluside_hs [extracellular space] ⇌ Brain_acnacngal14acglcgalgluside_hs [cytosol] | several | - | - | -
Brain_ACNACNGAL14ACGLCGALGLUSIDEtg | Brain_acnacngal14acglcgalgluside_hs [Golgi apparatus] ⇌ Brain_acnacngal14acglcgalgluside_hs [cytosol] | several | - | - | -
Brain_ADEt | Brain_ade [extracellular space] ⇌ Brain_ade [cytosol] | several | - | SLC29A2 | -
Brain_AMETt2m | Brain_amet [cytosol] + Brain_ahcys [mitochondrion] ⇌ Brain_ahcys [cytosol] + Brain_amet [mitochondrion] | several | - | SLC25A26 or SLC25A26 or SLC25A26 | -
Brain_ANDRSTRNtr | Brain_andrstrn [endoplasmic reticulum] ⇌ Brain_andrstrn [cytosol] | several | - | - | -
Brain_ANDRSTRNte | Brain_andrstrn [extracellular space] ⇌ Brain_andrstrn [cytosol] | several | - | - | -
Brain_ARACHt | Brain_arach [extracellular space] ⇌ Brain_arach [cytosol] | several | - | - | -
Brain_C226COAtx | Brain_c226coa [cytosol] ⇌ Brain_c226coa [compartment x] | several | - | - | -
Brain_CDPDAGtm | Brain_cdpdag_hs [cytosol] ⇌ Brain_cdpdag_hs [mitochondrion] | several | - | - | -
Brain_CERT2rt | Brain_gluside_hs [cytosol] ⇌ Brain_gluside_hs [endoplasmic reticulum] | several | - | CERT1 | -
Brain_CHOLtg | Brain_chol [Golgi apparatus] ⇌ Brain_chol [cytosol] | several | - | - | -
Brain_CHOLtn | Brain_chol [cytosol] ⇌ Brain_chol [nucleus] | several | - | - | -
Brain_CHOLtu | Brain_chol [extracellular space] ⇌ Brain_chol [cytosol] | several | - | SLC22A2 or SLC22A5 or SLC22A2 | -
Brain_CHSTEROLt1 | Brain_chsterol [compartment l] ⇌ Brain_chsterol [mitochondrion] | several | - | STARD3 | -
Brain_CHSTEROLt2 | Brain_chsterol [endoplasmic reticulum] ⇌ Brain_chsterol [mitochondrion] | several | - | - | -
Brain_CLPNDCOAtx | Brain_clpndcoa [cytosol] ⇌ Brain_clpndcoa [compartment x] | several | - | - | -
Brain_CMPACNAtg | Brain_cmp [Golgi apparatus] + Brain_cmpacna [cytosol] ⇌ Brain_cmp [cytosol] + Brain_cmpacna [Golgi apparatus] | several | - | SLC35A1 | -
Brain_COt | Brain_co [cytosol] ⇌ Brain_co [extracellular space] | several | - | - | -
Brain_CSNt | Brain_csn [extracellular space] ⇌ Brain_csn [cytosol] | several | - | SLC29A2 | -
Brain_CSPG_At | Brain_cspg_a [Golgi apparatus] → Brain_cspg_a [extracellular space] | several | - | - | -
Brain_CSPG_Atly | Brain_cspg_a [extracellular space] → Brain_cspg_a [compartment l] | several | - | - | -
Brain_EX_cspg_a(e)_[csf] | Brain_cspg_a [extracellular space] ⇌ cspg_a [csf] | several | - | - | -
BBB_CSPG_A[CSF]exp | cspg_a [csf] → cspg_a [bc] | several | - | - | -
Scord_EX_cspg_a(e)_[csf] | Scord_cspg_a [extracellular space] ⇌ cspg_a [csf] | several | - | - | -
Brain_CSPG_Btly | Brain_cspg_b [extracellular space] → Brain_cspg_b [compartment l] | several | - | - | -
Brain_CSPG_Dt | Brain_cspg_d [Golgi apparatus] → Brain_cspg_d [extracellular space] | several | - | - | -
Brain_CSPG_Etly | Brain_cspg_e [extracellular space] → Brain_cspg_e [compartment l] | several | - | - | -
Brain_DAGt | Brain_dag_hs [extracellular space] ⇌ Brain_dag_hs [cytosol] | several | - | - | -
Brain_DECDPtm | Brain_decdp [cytosol] ⇌ Brain_decdp [mitochondrion] | several | - | - | -
Brain_DHAAt1r | Brain_dhdascb [extracellular space] ⇌ Brain_dhdascb [cytosol] | several | - | SLC2A3 or SLC2A1 or SLC2A4 | -
Brain_DINt | Brain_din [extracellular space] ⇌ Brain_din [cytosol] | several | - | SLC29A2 | -
Brain_DOLGLCP_Lter | 0.1 Brain_dolglcp_L [cytosol] → 0.1 Brain_dolglcp_L [endoplasmic reticulum] | several | - | - | -
Brain_DOLICHOL_Lter | 0.1 Brain_dolichol_L [endoplasmic reticulum] ⇌ 0.1 Brain_dolichol_L [cytosol] | several | - | - | -
Brain_DOPASFt | Brain_dopasf [cytosol] → Brain_dopasf [extracellular space] | several | - | - | -
Brain_DPCOAtl | Brain_dpcoa [compartment l] ⇌ Brain_dpcoa [cytosol] | several | - | - | -
Brain_DURIt | Brain_duri [extracellular space] ⇌ Brain_duri [cytosol] | several | - | SLC29A2 | -
Brain_DURItn | Brain_duri [cytosol] ⇌ Brain_duri [nucleus] | several | - | - | -
Brain_ESTRADIOLt | Brain_estradiol [extracellular space] ⇌ Brain_estradiol [cytosol] | several | - | - | -
Brain_ESTRADIOLtr | Brain_estradiol [endoplasmic reticulum] ⇌ Brain_estradiol [cytosol] | several | - | - | -
Brain_ESTRIOLtr | Brain_estriol [endoplasmic reticulum] ⇌ Brain_estriol [cytosol] | several | - | - | -
Brain_ESTRONEtr | Brain_estrone [endoplasmic reticulum] ⇌ Brain_estrone [cytosol] | several | - | - | -
Brain_FADH2tx | Brain_fadh2 [cytosol] ⇌ Brain_fadh2 [compartment x] | several | - | - | -
Brain_FADtx | Brain_fad [cytosol] ⇌ Brain_fad [compartment x] | several | - | - | -
Brain_FE2t | Brain_fe2 [extracellular space] → Brain_fe2 [cytosol] | several | - | - | -
Brain_FUCACNGALACGLCGALGLUSIDEte | Brain_fucacngalacglcgalgluside_hs [extracellular space] ⇌ Brain_fucacngalacglcgalgluside_hs [cytosol] | several | - | - | -
Brain_FUCACNGALACGLCGALGLUSIDEtg | Brain_fucacngalacglcgalgluside_hs [Golgi apparatus] ⇌ Brain_fucacngalacglcgalgluside_hs [cytosol] | several | - | - | -
Brain_FUCGALFUCGALACGLCGALGLUSIDEte | Brain_fucgalfucgalacglcgalgluside_hs [extracellular space] ⇌ Brain_fucgalfucgalacglcgalgluside_hs [cytosol] | several | - | - | -
Brain_G3PD2m | Brain_fad [mitochondrion] + Brain_glyc3p [cytosol] → Brain_fadh2 [mitochondrion] + Brain_dhap [cytosol] | several | - | GPD2 | -
Brain_GALGALFUCFUCGALACGLCGALACGLCGAL14ACGLCGALGLUSIDEte | Brain_galgalfucfucgalacglcgalacglcgal14acglcgalgluside_hs [extracellular space] ⇌ Brain_galgalfucfucgalacglcgalacglcgal14acglcgalgluside_hs [cytosol] | several | - | - | -
Brain_GALGALFUCFUCGALACGLCGALACGLCGAL14ACGLCGALGLUSIDEtg | Brain_galgalfucfucgalacglcgalacglcgal14acglcgalgluside_hs [Golgi apparatus] ⇌ Brain_galgalfucfucgalacglcgalacglcgal14acglcgalgluside_hs [cytosol] | several | - | - | -
Brain_GALSIDEtg | Brain_galside_hs [cytosol] ⇌ Brain_galside_hs [Golgi apparatus] | several | - | - | -
Brain_GALtly | Brain_gal [compartment l] → Brain_gal [cytosol] | several | - | - | -
Brain_GAMt1r | Brain_gam [extracellular space] ⇌ Brain_gam [cytosol] | several | - | SLC2A1 or SLC2A4 or SLC2A2 | -
Brain_GBSIDEte | Brain_gbside_hs [cytosol] ⇌ Brain_gbside_hs [extracellular space] | several | - | - | -
Brain_GBSIDEtl | Brain_gbside_hs [cytosol] ⇌ Brain_gbside_hs [compartment l] | several | - | - | -
Brain_GDPtg | Brain_gdp [cytosol] ⇌ Brain_gdp [Golgi apparatus] | several | - | - | -
Brain_GLCtly | Brain_glc_D [compartment l] → Brain_glc_D [cytosol] | several | - | - | -
Brain_GQ1BALPHAte | Brain_gq1balpha_hs [cytosol] ⇌ Brain_gq1balpha_hs [extracellular space] | several | - | - | -
Brain_GTHRDtr | Brain_gthrd [cytosol] ⇌ Brain_gthrd [endoplasmic reticulum] | several | - | - | -
Brain_H2O2tm | Brain_h2o2 [cytosol] → Brain_h2o2 [mitochondrion] | several | - | - | -
Brain_HMGCOAtm | Brain_hmgcoa [cytosol] ⇌ Brain_hmgcoa [mitochondrion] | several | - | - | -
Brain_HMGCOAtx | Brain_hmgcoa [cytosol] ⇌ Brain_hmgcoa [compartment x] | several | - | - | -
Brain_HSAT1ly | Brain_accoa [cytosol] + Brain_hs_deg2 [compartment l] → Brain_coa [cytosol] + Brain_h [compartment l] + Brain_hs_deg3 [compartment l] | several | - | - | -
Brain_COAtg | Brain_coa [cytosol] ⇌ Brain_coa [Golgi apparatus] | several | - | - | -
Brain_COAtl | Brain_coa [cytosol] ⇌ Brain_coa [compartment l] | several | - | - | -
Brain_COAtm | Brain_coa [cytosol] ⇌ Brain_coa [mitochondrion] | several | - | SLC25A16 | -
Brain_COAtn | Brain_coa [cytosol] ⇌ Brain_coa [nucleus] | several | - | - | -
Brain_COAtp | Brain_coa [cytosol] ⇌ Brain_coa [compartment x] | several | - | - | -
Brain_OCT11EFATP | Brain_atp [cytosol] + Brain_coa [cytosol] + Brain_vacc [extracellular space] → Brain_amp [cytosol] + Brain_ppi [cytosol] + Brain_octd11ecoa [cytosol] | several | - | SLC27A1 or SLC27A2 or SLC27A3 or SLC27A4 or SLC27A5 or SLC27A6 | -
Brain_HSAT2ly | Brain_accoa [cytosol] + Brain_hs_deg7 [compartment l] → Brain_coa [cytosol] + Brain_h [compartment l] + Brain_hs_deg8 [compartment l] | several | - | - | -
Brain_HSAT3ly | Brain_accoa [cytosol] + Brain_hs_deg13 [compartment l] → Brain_coa [cytosol] + Brain_h [compartment l] + Brain_hs_deg14 [compartment l] | several | - | - | -
Brain_HSAT4ly | Brain_accoa [cytosol] + Brain_hs_deg19 [compartment l] → Brain_coa [cytosol] + Brain_h [compartment l] + Brain_hs_deg20 [compartment l] | several | - | - | -
Brain_HSPGt | Brain_hspg [Golgi apparatus] → Brain_hspg [extracellular space] | several | - | - | -
Brain_HSPGtly | Brain_hspg [extracellular space] → Brain_hspg [compartment l] | several | - | - | -
Brain_KSII_CORE2t | Brain_ksii_core2 [Golgi apparatus] → Brain_ksii_core2 [extracellular space] | several | - | - | -
Brain_KSII_CORE2tly | Brain_ksii_core2 [extracellular space] → Brain_ksii_core2 [compartment l] | several | - | - | -
Brain_LCTStg | Brain_lcts [Golgi apparatus] → Brain_lcts [extracellular space] | several | - | - | -
Brain_EX_lcts(e)_[csf] | Brain_lcts [extracellular space] ⇌ lcts [csf] | several | - | - | -
BBB_LCTS[CSF]exp | lcts [csf] → lcts [bc] | several | - | - | -
Brain_LEUKTRB4t | Brain_leuktrB4 [extracellular space] ⇌ Brain_leuktrB4 [cytosol] | several | - | SLC22A10 | -
Brain_HMR_1104 | Brain_leuktrB4 [cytosol] ⇌ Brain_leuktrB4 [compartment x] | several | - | - | -
Brain_LEUKTRD4t | Brain_leuktrD4 [extracellular space] ⇌ Brain_leuktrD4 [cytosol] | several | - | - | -
Brain_LEUKTRD4tr | Brain_leuktrD4 [cytosol] ⇌ Brain_leuktrD4 [endoplasmic reticulum] | several | - | - | -
Brain_LGNCt | Brain_lgnc [extracellular space] ⇌ Brain_lgnc [cytosol] | several | - | SLC27A2 | -
Brain_LNELDCt | Brain_lneldc [extracellular space] ⇌ Brain_lneldc [cytosol] | several | - | - | -
Brain_LNLNCAt | Brain_lnlnca [extracellular space] ⇌ Brain_lnlnca [cytosol] | several | - | SLC27A5 | -
Brain_MAGt | Brain_mag_hs [extracellular space] ⇌ Brain_mag_hs [cytosol] | several | - | - | -
Brain_MALTt1r | Brain_malt [extracellular space] ⇌ Brain_malt [cytosol] | several | - | SLC2A3 | -
Brain_NACASPtm | Brain_Nacasp [mitochondrion] → Brain_Nacasp [cytosol] | several | - | - | -
Brain_NH4tn | Brain_nh4 [cytosol] ⇌ Brain_nh4 [nucleus] | several | - | - | -
Brain_NH4tp | Brain_nh4 [cytosol] ⇌ Brain_nh4 [compartment x] | several | - | - | -
Brain_NOt | Brain_no [extracellular space] ⇌ Brain_no [cytosol] | several | - | - | -
Brain_O2St | Brain_o2s [cytosol] ⇌ Brain_o2s [extracellular space] | several | - | - | -
Brain_EX_o2s(e)_[csf] | Brain_o2s [extracellular space] → Superoxide anion [csf] | several | - | - | -
BBB_O2S[CSF]exp | Superoxide anion [csf] → Superoxide anion [bc] | several | - | - | -
Brain_OAGD3te | Brain_oagd3_hs [cytosol] ⇌ Brain_oagd3_hs [extracellular space] | several | - | - | -
Brain_OAGD3tg | Brain_oagd3_hs [cytosol] ⇌ Brain_oagd3_hs [Golgi apparatus] | several | - | - | -
Brain_OCCOAtm | Brain_occoa [cytosol] → Brain_occoa [mitochondrion] | several | - | - | -
Brain_OCCOAtx | Brain_occoa [cytosol] ⇌ Brain_occoa [compartment x] | several | - | - | -
Brain_PA_HStg | Brain_pa_hs [cytosol] ⇌ Brain_pa_hs [Golgi apparatus] | several | - | - | -
Brain_PAPStg | Brain_paps [cytosol] ⇌ Brain_paps [Golgi apparatus] | several | - | SLC35B2 | -
Brain_PAPtg | Brain_pap [Golgi apparatus] → Brain_pap [cytosol] | several | - | - | -
Brain_PCHOL_HStg | Brain_pchol_hs [cytosol] ⇌ Brain_pchol_hs [Golgi apparatus] | several | - | - | -
Brain_PCREATtmdiffir | Brain_pcreat [mitochondrion] → Brain_pcreat [cytosol] | several | - | - | -
Brain_PEt | Brain_pe_hs [extracellular space] ⇌ Brain_pe_hs [cytosol] | several | - | - | -
Brain_PE_HStm | Brain_pe_hs [cytosol] ⇌ Brain_pe_hs [mitochondrion] | several | - | - | -
Brain_PHEMEtm | Brain_pheme [mitochondrion] ⇌ Brain_pheme [cytosol] | several | - | - | -
Brain_PHEMEe | Brain_pheme [cytosol] → Brain_pheme [extracellular space] | several | - | SLC46A1 or FLVCR1 | -
Brain_PItg | Brain_pi [Golgi apparatus] → Brain_pi [cytosol] | several | - | - | -
Brain_PPPG9tm | Brain_pppg9 [cytosol] ⇌ Brain_pppg9 [mitochondrion] | several | - | - | -
Brain_PSt3 | Brain_ps_hs [extracellular space] ⇌ Brain_ps_hs [cytosol] | several | - | - | -
Brain_RAtn3 | Brain_13_cis_retn [cytosol] ⇌ Brain_13_cis_retn [nucleus] | several | - | - | -
Brain_RTOTAL2t | Brain_Rtotal2 [extracellular space] ⇌ Brain_Rtotal2 [cytosol] | several | - | - | -
Brain_RTOTALt | Brain_Rtotal [extracellular space] ⇌ Brain_Rtotal [cytosol] | several | - | - | -
Brain_Rtotaltl | Brain_Rtotal [cytosol] ⇌ Brain_Rtotal [compartment l] | several | - | - | -
Brain_Rtotalter | Brain_Rtotal [cytosol] ⇌ Brain_Rtotal [endoplasmic reticulum] | several | - | - | -
Brain_SARCStm | Brain_sarcs [cytosol] → Brain_sarcs [mitochondrion] | several | - | - | -
Brain_SARCStp | Brain_sarcs [cytosol] → Brain_sarcs [compartment x] | several | - | - | -
Brain_Ser_Thrtg | Brain_Ser_Thr [Golgi apparatus] ⇌ Brain_Ser_Thr [compartment l] | several | - | - | -
Brain_SGALSIDEtg | Brain_sgalside_hs [cytosol] ⇌ Brain_sgalside_hs [Golgi apparatus] | several | - | - | -
Brain_SGALSIDEtl | Brain_sgalside_hs [cytosol] ⇌ Brain_sgalside_hs [compartment l] | several | - | - | -
Brain_SPHGNtr | Brain_sphgn [endoplasmic reticulum] ⇌ Brain_sphgn [cytosol] | several | - | - | -
Brain_SPHGNte | Brain_sphgn [extracellular space] ⇌ Brain_sphgn [cytosol] | several | - | - | -
Brain_SPHINGStl | Brain_sphings [cytosol] ⇌ Brain_sphings [compartment l] | several | - | - | -
Brain_STRDNCt | Brain_strdnc [extracellular space] ⇌ Brain_strdnc [cytosol] | several | - | - | -
Brain_THFtm | Brain_thf [cytosol] ⇌ Brain_thf [mitochondrion] | several | - | - | -
Brain_THYMDt1 | Brain_thymd [extracellular space] → Brain_thymd [cytosol] | several | - | SLC29A2 or SLC29A1 | -
Brain_THYMt | Brain_thym [extracellular space] ⇌ Brain_thym [cytosol] | several | - | SLC29A2 | -
Brain_TSTSTERONEt | Brain_tststerone [extracellular space] ⇌ Brain_tststerone [cytosol] | several | - | - | -
Brain_TSTSTERONEtr | Brain_tststerone [endoplasmic reticulum] ⇌ Brain_tststerone [cytosol] | several | - | - | -
Brain_TXA2te | Brain_txa2 [extracellular space] ⇌ Brain_txa2 [cytosol] | several | - | - | -
Brain_TXA2tr | Brain_txa2 [cytosol] ⇌ Brain_txa2 [endoplasmic reticulum] | several | - | - | -
Brain_UDPACGALtl | Brain_udpacgal [cytosol] ⇌ Brain_udpacgal [compartment l] | several | - | - | -
Brain_UDPXYLter | Brain_ump [endoplasmic reticulum] + Brain_udpxyl [cytosol] ⇌ Brain_ump [cytosol] + Brain_udpxyl [endoplasmic reticulum] | several | - | - | -
Brain_UDPGALtg | Brain_udpgal [cytosol] + Brain_ump [Golgi apparatus] ⇌ Brain_udpgal [Golgi apparatus] + Brain_ump [cytosol] | several | - | SLC35A2 | -
Brain_UDPGLCAtg | Brain_udpglcur [Golgi apparatus] + Brain_ump [cytosol] ⇌ Brain_udpglcur [cytosol] + Brain_ump [Golgi apparatus] | several | - | - | -
Brain_HAS1 | Brain_uacgam [cytosol] + Brain_udpglcur [cytosol] → 2 Brain_h [cytosol] + 2 Brain_udp [cytosol] + Brain_ha_pre1 [extracellular space] | several | - | HAS3 or HAS1 or HAS3 or HAS2 | -
Brain_HAS2 | Brain_ha_pre1 [extracellular space] + Brain_uacgam [cytosol] + Brain_udpglcur [cytosol] → 2 Brain_h [cytosol] + 2 Brain_udp [cytosol] + Brain_ha [extracellular space] | several | - | HAS3 or HAS1 or HAS3 or HAS2 | -
Brain_HAtly | Brain_ha [extracellular space] → Brain_ha [compartment l] | several | - | - | -
Brain_EX_ha(e)_[csf] | Brain_ha [extracellular space] ⇌ ha [csf] | several | - | - | -
BBB_HA[CSF]exp | ha [csf] → ha [bc] | several | - | - | -
Scord_EX_ha(e)_[csf] | Scord_ha [extracellular space] ⇌ ha [csf] | several | - | - | -
Brain_UDPtl | Brain_udp [cytosol] ⇌ Brain_udp [compartment l] | several | - | - | -
Brain_EX_ha_pre1(e)_[csf] | Brain_ha_pre1 [extracellular space] ⇌ ha_pre1 [csf] | several | - | - | -
Scord_EX_ha_pre1(e)_[csf] | Scord_ha_pre1 [extracellular space] ⇌ ha_pre1 [csf] | several | - | - | -
BBB_HA_PRE1[CSF]exp | ha_pre1 [csf] → ha_pre1 [bc] | several | - | - | -
Brain_r2519 | Brain_udpglcur [cytosol] ⇌ Brain_udpglcur [endoplasmic reticulum] | several | - | - | -
Brain_UDPGLCURtr | Brain_udpglcur [extracellular space] ⇌ Brain_udpglcur [cytosol] | several | - | - | -
Brain_UDPXYLtg | Brain_ump [Golgi apparatus] + Brain_udpxyl [cytosol] ⇌ Brain_ump [cytosol] + Brain_udpxyl [Golgi apparatus] | several | - | SLC35B4 | -
Brain_UGALNACtg | Brain_ump [Golgi apparatus] + Brain_udpacgal [cytosol] ⇌ Brain_udpacgal [Golgi apparatus] + Brain_ump [cytosol] | several | - | SLC35A2 | -
Brain_UGLCNACtg | Brain_uacgam [cytosol] + Brain_ump [Golgi apparatus] ⇌ Brain_uacgam [Golgi apparatus] + Brain_ump [cytosol] | several | - | SLC35D2 | -
Brain_URAt | Brain_ura [extracellular space] ⇌ Brain_ura [cytosol] | several | - | SLC29A2 | -
Brain_URATEt | Brain_urate [cytosol] → Brain_urate [extracellular space] | several | - | - | -
Brain_XOLEST2te | Brain_xolest2_hs [extracellular space] ⇌ Brain_xolest2_hs [cytosol] | several | - | - | -
Brain_XOLTRI24tc | Brain_xoltri24 [endoplasmic reticulum] ⇌ Brain_xoltri24 [cytosol] | several | - | - | -
Brain_XOLTRI24te | Brain_xoltri24 [cytosol] ⇌ Brain_xoltri24 [extracellular space] | several | - | - | -
Brain_XOLTRI27tc | Brain_xoltri27 [endoplasmic reticulum] ⇌ Brain_xoltri27 [cytosol] | several | - | - | -
Brain_XOLTRI27te | Brain_xoltri27 [cytosol] ⇌ Brain_xoltri27 [extracellular space] | several | - | - | -
Brain_XSERtg | Brain_xser [endoplasmic reticulum] → Brain_xser [Golgi apparatus] | several | - | - | -
Brain_XYLtly | Brain_xyl_D [compartment l] → Brain_xyl_D [cytosol] | several | - | - | -
Brain_XYLt | Brain_xyl_D [extracellular space] ⇌ Brain_xyl_D [cytosol] | several | - | - | -
Brain_XYLTt | Brain_xylt [extracellular space] ⇌ Brain_xylt [cytosol] | several | - | - | -
Brain_r0838 | Brain_nh4 [cytosol] ⇌ Brain_nh4 [mitochondrion] | several | - | - | -
Brain_r0840 | Brain_r5p [cytosol] ⇌ Brain_r5p [endoplasmic reticulum] | several | - | - | -
Brain_r0841 | Brain_ru5p_D [cytosol] ⇌ Brain_ru5p_D [endoplasmic reticulum] | several | - | - | -
Brain_r0940 | Brain_HC00250 [cytosol] ⇌ Brain_HC00250 [extracellular space] | several | - | - | -
Brain_r0954 | Brain_mev_R [cytosol] ⇌ Brain_mev_R [compartment x] | several | - | SLC16A1 | -
Brain_r0973 | Brain_ptth [mitochondrion] ⇌ Brain_ptth [cytosol] | several | - | - | -
Brain_r1019 | Brain_dcholcoa [compartment x] ⇌ Brain_dcholcoa [cytosol] | several | - | - | -
Brain_r1051 | Brain_chsterol [compartment l] ⇌ Brain_chsterol [endoplasmic reticulum] | several | - | - | -
Brain_r1117 | Brain_dtmp [cytosol] ⇌ Brain_dtmp [mitochondrion] | several | - | - | -
Brain_r1291 | Brain_ppcoa [cytosol] ⇌ Brain_ppcoa [mitochondrion] | several | - | - | -
Brain_r1292 | Brain_ppcoa [cytosol] ⇌ Brain_ppcoa [compartment x] | several | - | - | -
Brain_r2472 | Brain_pi [mitochondrion] + Brain_glyc3p [cytosol] → Brain_pi [cytosol] + Brain_glyc3p [mitochondrion] | several | - | SLC37A1 | -
Brain_C2tcx | Brain_acrn [compartment x] ⇌ Brain_acrn [cytosol] | several | - | SLC25A20 | -
Brain_HEXCOAACBP | Brain_hxcoa [mitochondrion] → Brain_hxcoa [cytosol] | several | - | DBI | -
Brain_HXCOAte | Brain_hxcoa [cytosol] ⇌ Brain_hxcoa [extracellular space] | several | - | - | -
Brain_EX_hxcoa(e)_[csf] | Brain_hxcoa [extracellular space] ⇌ hxcoa [csf] | several | - | - | -
BBB_HXCOA[CSF]exp | hxcoa [csf] → hxcoa [bc] | several | - | - | -
Brain_HXCOAtx | Brain_hxcoa [compartment x] ⇌ Brain_hxcoa [cytosol] | several | - | - | -
Brain_Coqe | Brain_q10 [extracellular space] ⇌ Brain_q10 [cytosol] | several | - | - | -
Brain_DATPtm | Brain_datp [cytosol] → Brain_datp [mitochondrion] | several | - | - | -
Brain_DCTPtm | Brain_dctp [cytosol] → Brain_dctp [mitochondrion] | several | - | - | -
Brain_DGTPtm | Brain_dgtp [cytosol] → Brain_dgtp [mitochondrion] | several | - | - | -
Brain_DHAPtc | Brain_dhap [mitochondrion] → Brain_dhap [cytosol] | several | - | - | -
Brain_FRDPtcr | Brain_frdp [cytosol] ⇌ Brain_frdp [endoplasmic reticulum] | several | - | - | -
Brain_34HPPte | Brain_34hpp [extracellular space] ⇌ Brain_34hpp [cytosol] | several | - | - | -
Brain_AICARte | Brain_aicar [extracellular space] ⇌ Brain_aicar [cytosol] | several | - | - | -
Brain_ANTHte | Brain_anth [extracellular space] ⇌ Brain_anth [cytosol] | several | - | - | -
Brain_IDOURte | Brain_idour [extracellular space] ⇌ Brain_idour [cytosol] | several | - | - | -
Brain_3ANTHRNtr | Brain_3hanthrn [extracellular space] ⇌ Brain_3hanthrn [cytosol] | several | - | - | -
Brain_ETHAMPtr | Brain_ethamp [extracellular space] ⇌ Brain_ethamp [cytosol] | several | - | - | -
Brain_HMR_9634 | Brain_ethamp [endoplasmic reticulum] ⇌ Brain_ethamp [cytosol] | several | - | - | -
Brain_GLCURtr | Brain_glcur [extracellular space] ⇌ Brain_glcur [cytosol] | several | - | - | -
Brain_IMPtr | Brain_imp [extracellular space] ⇌ Brain_imp [cytosol] | several | - | - | -
Brain_OROT5Ptr | Brain_orot5p [cytosol] ⇌ Brain_orot5p [extracellular space] | several | - | - | -
Brain_RETt | Brain_retinol [extracellular space] → Brain_retinol [cytosol] | several | - | (RBP4 and STRA6 and RBP1) or (RBP4 and STRA6 and RBP2) | -
Brain_r0963 | Brain_fol [extracellular space] → Brain_fol [cytosol] | several | - | FOLR1 or FOLR2 or FOLR3 | -
Brain_4AABUTNt | Brain_4aabutn [extracellular space] ⇌ Brain_4aabutn [cytosol] | several | - | - | -
Brain_5HPETtd | Brain_5HPET [cytosol] ⇌ Brain_5HPET [extracellular space] | several | - | - | -
Brain_7DHCHSTEROLtd | Brain_7dhchsterol [cytosol] ⇌ Brain_7dhchsterol [extracellular space] | several | - | - | -
Brain_CE4843td | Brain_eidi1114ac [cytosol] ⇌ Brain_eidi1114ac [extracellular space] | several | - | - | -
Brain_ELAIDCRNtd | Brain_elaidcrn [cytosol] ⇌ Brain_elaidcrn [extracellular space] | several | - | - | -
Brain_MEV_Rt | Brain_mev_R [cytosol] ⇌ Brain_mev_R [extracellular space] | several | - | - | -
Brain_NWHARGtd | Brain_nwharg [cytosol] ⇌ Brain_nwharg [extracellular space] | several | - | - | -
Brain_pac | Brain_pac [cytosol] ⇌ Brain_pac [extracellular space] | several | - | - | -
Brain_MEPIt | Brain_mepi [extracellular space] ⇌ Brain_mepi [cytosol] | several | - | - | -
Brain_TREt | Brain_tre [extracellular space] ⇌ Brain_tre [cytosol] | several | - | - | -
Brain_RETINALt | Brain_retinal [cytosol] ⇌ Brain_retinal [extracellular space] | several | - | - | -
Brain_MALTTTRt | Brain_maltttr [extracellular space] ⇌ Brain_maltttr [cytosol] | several | - | - | -
Brain_THBPTt | Brain_thbpt [cytosol] ⇌ Brain_thbpt [extracellular space] | several | - | - | -
Brain_PA_HStm | Brain_pa_hs [cytosol] ⇌ Brain_pa_hs [mitochondrion] | several | - | - | -
Brain_CE2512te | Brain_doco13ac [cytosol] ⇌ Brain_doco13ac [extracellular space] | several | - | - | -
Brain_F1Ate | Brain_f1a [extracellular space] ⇌ Brain_f1a [compartment l] | several | - | - | -
Brain_PGP_hs_tm | Brain_pgp_hs [mitochondrion] ⇌ Brain_pgp_hs [cytosol] | several | - | - | -
Brain_DXTRNt | Brain_dxtrn [cytosol] ⇌ Brain_dxtrn [extracellular space] | several | - | - | -
Brain_CO2t | Brain_co2 [extracellular space] ⇌ Brain_co2 [cytosol] | several | - | - | -
Brain_CO2ter | Brain_co2 [cytosol] ⇌ Brain_co2 [endoplasmic reticulum] | several | - | - | -
Brain_CO2tg | Brain_co2 [cytosol] ⇌ Brain_co2 [Golgi apparatus] | several | - | - | -
Brain_CO2tm | Brain_co2 [cytosol] ⇌ Brain_co2 [mitochondrion] | several | - | - | -
Brain_CO2tp | Brain_co2 [cytosol] ⇌ Brain_co2 [compartment x] | several | - | - | -
Brain_UREAt | Brain_urea [extracellular space] ⇌ Brain_urea [cytosol] | several | - | SLC5A1 | -
Brain_UREAtm | Brain_urea [cytosol] ⇌ Brain_urea [mitochondrion] | several | - | AQP9 | -
Brain_GUAt | Brain_gua [extracellular space] ⇌ Brain_gua [cytosol] | several | - | SLC29A2 | -
Brain_HYXNt | Brain_hxan [extracellular space] ⇌ Brain_hxan [cytosol] | several | - | SLC29A2 | -
Brain_PYDXNtr | Brain_pydxn [extracellular space] ⇌ Brain_pydxn [cytosol] | several | - | - | -
Brain_CE4970tm | Brain_CE4970 [mitochondrion] → Brain_CE4970 [cytosol] | several | - | - | -
Brain_CE2026tm | Brain_CE2026 [mitochondrion] → Brain_CE2026 [cytosol] | several | - | - | -
Brain_CE4968tm | Brain_CE4968 [mitochondrion] → Brain_CE4968 [cytosol] | several | - | - | -
Brain_3OHGLUTACtm | Brain_3ohglutac [mitochondrion] → Brain_3ohglutac [cytosol] | several | - | - | -
Brain_CE7172UPKt | Brain_CE7172 [extracellular space] → Brain_CE7172 [cytosol] | several | - | - | -
Brain_PAIL_hs_SECt | Brain_pail_hs [cytosol] → Brain_pail_hs [extracellular space] | several | - | - | -
Brain_AK2LGCHOLt1 | Brain_ak2lgchol_hs [extracellular space] → Brain_ak2lgchol_hs [cytosol] | several | - | - | -
Brain_2HYDOGte | Brain_2hydog [cytosol] → Brain_2hydog [extracellular space] | several | - | - | -
Brain_GLUTARte | Brain_glutar [cytosol] → Brain_glutar [extracellular space] | several | - | - | -
Brain_MMAt2e | Brain_mma [cytosol] ⇌ Brain_mma [extracellular space] | several | - | AQP8 | -
Brain_N8ASPMDte | Brain_n8aspmd [cytosol] ⇌ Brain_n8aspmd [extracellular space] | several | - | SLC22A1 | -
Brain_C09642te | Brain_C09642 [cytosol] ⇌ Brain_C09642 [extracellular space] | several | - | SLC22A2 | -
Brain_EX_C09642(e)_[csf] | Brain_C09642 [extracellular space] ⇌ C09642 [csf] | several | - | - | -
BBB_C09642[CSF]exp | C09642 [csf] → C09642 [bc] | several | - | - | -
RBC_EX_C09642(e)_[bc] | RBC_C09642 [extracellular space] ⇌ C09642 [bc] | several | - | - | -
Kidney_EX_C09642(e)_[bc] | C09642 [bc] → Kidney_C09642 [extracellular space] | several | - | - | -
Kidney_EX_C09642(e)_[bcK] | Kidney_C09642 [extracellular space] → Kidney_C09642 [bcK] | several | - | - | -
Kidney_EX_C09642[bcK]_[bc] | Kidney_C09642 [bcK] → C09642 [bc] | several | - | - | -
BBB_C09642[CSF]upt | C09642 [bc] → C09642 [csf] | several | - | - | -
Kidney_EX_C09642(e)_[u] | Kidney_C09642 [extracellular space] → C09642 [compartment u] | several | - | - | -
Brain_MLTHFte3 | Brain_mlthf [extracellular space] → Brain_mlthf [cytosol] | several | - | FOLR1 or FOLR2 or FOLR3 | -
Brain_CE2705t | Brain_CE2705 [extracellular space] ⇌ Brain_CE2705 [cytosol] | several | - | SLC29A2 or SLC29A1 | -
Brain_34DHPHAte | Brain_34dhpha [cytosol] ⇌ Brain_34dhpha [extracellular space] | several | - | SLC22A8 or SLC22A6 | -
Brain_34DHOXMANDte | Brain_34dhoxmand [cytosol] ⇌ Brain_34dhoxmand [extracellular space] | several | - | SLC22A8 or SLC22A6 | -
Brain_CE6205te | Brain_CE6205 [cytosol] ⇌ Brain_CE6205 [extracellular space] | several | - | SLC22A8 or SLC22A6 | -
Brain_C05767te | Brain_C05767 [cytosol] ⇌ Brain_C05767 [extracellular space] | several | - | - | -
Brain_C05770te3 | Brain_C05770 [cytosol] → Brain_C05770 [extracellular space] | several | - | - | -
Brain_PPBNGte | Brain_ppbng [cytosol] ⇌ Brain_ppbng [extracellular space] | several | - | - | -
Brain_GLCNte | Brain_glcn [cytosol] ⇌ Brain_glcn [extracellular space] | several | - | - | -
Brain_CE0737te | Brain_CE0737 [cytosol] ⇌ Brain_CE0737 [extracellular space] | several | - | - | -
Brain_IM4ACte | Brain_im4ac [extracellular space] ⇌ Brain_im4ac [cytosol] | several | - | - | -
Brain_SELMETHt2e | Brain_selmeth [extracellular space] ⇌ Brain_selmeth [cytosol] | several | - | - | -
Brain_CE5629t | Brain_CE5629 [cytosol] ⇌ Brain_CE5629 [extracellular space] | several | - | - | -
Brain_GA1tl | Brain_ga1_hs [extracellular space] → Brain_ga1_hs [compartment l] | several | - | - | -
Brain_GM1tl | Brain_gm1_hs [extracellular space] → Brain_gm1_hs [compartment l] | several | - | - | -
Brain_UDPGALt2r | Brain_udpgal [cytosol] → Brain_udpgal [endoplasmic reticulum] | several | - | - | -
Brain_DHCRMter | Brain_dhcrm_hs [cytosol] → Brain_dhcrm_hs [endoplasmic reticulum] | several | - | - | -
Brain_GALSIDEter | Brain_galside_hs [cytosol] ⇌ Brain_galside_hs [endoplasmic reticulum] | several | - | - | -
Brain_HMR_0167 | Brain_caproic [extracellular space] ⇌ Brain_caproic [cytosol] | several | - | SLC27A6 or FABP3 or SLC27A1 or CD36 or SLC27A3 or FABP2 or FABP1 or FABP7 or FABP5 or SLC27A4 or FABP6 or FABP4 or FABP12 or FABP9 | -
Brain_HMR_0770 | Brain_gluside_hs [cytosol] ⇌ Brain_gluside_hs [extracellular space] | several | - | GLTP | -
Brain_HMR_1283 | Brain_CE4988 [cytosol] ⇌ Brain_CE4988 [compartment x] | several | - | - | -
Brain_HMR_1331 | Brain_prostgd2 [cytosol] ⇌ Brain_prostgd2 [endoplasmic reticulum] | several | - | - | -
Brain_HMR_3106 | Brain_accoa [cytosol] ⇌ Brain_accoa [compartment x] | several | - | - | -
Brain_HMR_3867 | Brain_fald [cytosol] ⇌ Brain_fald [compartment x] | several | - | - | -
Brain_HMR_4756 | Brain_ppp9 [cytosol] ⇌ Brain_ppp9 [mitochondrion] | several | - | ABCB6 | -
Brain_HMR_6385 | Brain_udpgal [cytosol] + Brain_ump [endoplasmic reticulum] → Brain_ump [cytosol] + Brain_udpgal [endoplasmic reticulum] | several | - | SLC35A2 | -
Brain_HMR_7198 | Brain_Ser_Gly_Ala_X_Gly [compartment l] ⇌ Brain_Ser_Gly_Ala_X_Gly [endoplasmic reticulum] | several | - | - | -
Brain_HMR_8510 | Brain_lgt_S [cytosol] ⇌ Brain_lgt_S [mitochondrion] | several | - | - | -
Brain_HMR_9187 | Brain_M01966 [cytosol] ⇌ Brain_M01966 [extracellular space] | several | - | - | -
Brain_HMR_9191 | Brain_ser_D [extracellular space] → Brain_ser_D [cytosol] | several | - | SLC7A10 or SLC3A2 | -
Brain_HMR_9627 | Brain_galgluside_hs [endoplasmic reticulum] ⇌ Brain_galgluside_hs [cytosol] | several | - | - | -
Brain_GALGLUSIDEtg | Brain_galgluside_hs [cytosol] ⇌ Brain_galgluside_hs [Golgi apparatus] | several | - | - | -
Brain_GALGLUSIDEtl | Brain_galgluside_hs [cytosol] ⇌ Brain_galgluside_hs [compartment l] | several | - | - | -
Brain_HMR_9639 | Brain_CE0074 [cytosol] ⇌ Brain_CE0074 [extracellular space] | several | - | - | -
Brain_HMR_9680 | Brain_oaa [compartment x] ⇌ Brain_oaa [cytosol] | several | - | - | -
Brain_CA24Gtr | Brain_ca24g [cytosol] ⇌ Brain_ca24g [endoplasmic reticulum] | several | - | - | -
Brain_CDCA24Gtr | Brain_cdca24g [cytosol] ⇌ Brain_cdca24g [endoplasmic reticulum] | several | - | - | -
Brain_CDCA3Gtr | Brain_cdca3g [cytosol] ⇌ Brain_cdca3g [endoplasmic reticulum] | several | - | - | -
Brain_DCA24Gtr | Brain_dca24g [cytosol] ⇌ Brain_dca24g [endoplasmic reticulum] | several | - | - | -
Brain_DCA3Gtr | Brain_dca3g [cytosol] ⇌ Brain_dca3g [endoplasmic reticulum] | several | - | - | -
Brain_HCA24Gtr | Brain_hca24g [cytosol] ⇌ Brain_hca24g [endoplasmic reticulum] | several | - | - | -
Brain_HCA6Gtr | Brain_hca6g [cytosol] ⇌ Brain_hca6g [endoplasmic reticulum] | several | - | - | -
Brain_DCMPtm | Brain_dcmp [mitochondrion] ⇌ Brain_dcmp [cytosol] | several | - | - | -
Brain_DCMPtr | Brain_dcmp [extracellular space] ⇌ Brain_dcmp [cytosol] | several | - | - | -
Brain_EX_bilglcur(e)_[csf] | Brain_bilglcur [extracellular space] ⇌ bilglcur [csf] | several | - | - | -
BBB_BILGLCUR[CSF]exp | bilglcur [csf] → bilglcur [bc] | several | - | - | -
Scord_EX_bilglcur(e)_[csf] | Scord_bilglcur [extracellular space] ⇌ bilglcur [csf] | several | - | - | -
Brain_EX_cspg_b(e)_[csf] | Brain_cspg_b [extracellular space] ⇌ cspg_b [csf] | several | - | - | -
BBB_CSPG_B[CSF]exp | cspg_b [csf] → cspg_b [bc] | several | - | - | -
Scord_EX_cspg_b(e)_[csf] | Scord_cspg_b [extracellular space] ⇌ cspg_b [csf] | several | - | - | -
Brain_EX_cspg_e(e)_[csf] | Brain_cspg_e [extracellular space] ⇌ cspg_e [csf] | several | - | - | -
BBB_CSPG_E[CSF]exp | cspg_e [csf] → cspg_e [bc] | several | - | - | -
Scord_EX_cspg_e(e)_[csf] | Scord_cspg_e [extracellular space] ⇌ cspg_e [csf] | several | - | - | -
Brain_EX_estradiol(e)_[csf] | Brain_estradiol [extracellular space] ⇌ estradiol [csf] | several | - | - | -
Scord_EX_estradiol(e)_[csf] | Scord_estradiol [extracellular space] ⇌ estradiol [csf] | several | - | - | -
BBB_ESTRADIOL[CSF]exp | estradiol [csf] → estradiol [bc] | several | - | - | -
Kidney_EX_estradiol(e)_[bc] | estradiol [bc] → Kidney_estradiol [extracellular space] | several | - | - | -
Kidney_EX_estradiol(e)_[u] | Kidney_estradiol [extracellular space] → estradiol [compartment u] | several | - | - | -
Kidney_EX_estradiol(e)_[bcK] | Kidney_estradiol [extracellular space] → Kidney_estradiol [bcK] | several | - | - | -
Kidney_EX_estradiol[bcK]_[bc] | Kidney_estradiol [bcK] → estradiol [bc] | several | - | - | -
Lung_EX_estradiol(e)_[bc] | Lung_estradiol [extracellular space] ⇌ estradiol [bc] | several | - | - | -
Skin_EX_estradiol(e)_[bc] | Skin_estradiol [extracellular space] ⇌ estradiol [bc] | several | - | - | -
Adipocytes_EX_estradiol(e)_[bc] | Adipocytes_estradiol [extracellular space] ⇌ estradiol [bc] | several | - | - | -
Retina_EX_estradiol(e)_[bc] | Retina_estradiol [extracellular space] ⇌ estradiol [bc] | several | - | - | -
Heart_EX_estradiol(e)_[bc] | Heart_estradiol [extracellular space] ⇌ estradiol [bc] | several | - | - | -
Agland_EX_estradiol(e)_[bc] | Agland_estradiol [extracellular space] ⇌ estradiol [bc] | several | - | - | -
Urinarybladder_EX_estradiol(e)_[bc] | Urinarybladder_estradiol [extracellular space] ⇌ estradiol [bc] | several | - | - | -
Thyroidgland_EX_estradiol(e)_[bc] | Thyroidgland_estradiol [extracellular space] ⇌ estradiol [bc] | several | - | - | -
Pthyroidgland_EX_estradiol(e)_[bc] | Pthyroidgland_estradiol [extracellular space] ⇌ estradiol [bc] | several | - | - | -
Stomach_EX_estradiol(e)_[bc] | Stomach_estradiol [extracellular space] ⇌ estradiol [bc] | several | - | - | -
Testis_EX_estradiol(e)_[bc] | Testis_estradiol [extracellular space] ⇌ estradiol [bc] | several | - | - | -
Prostate_EX_estradiol(e)_[bc] | Prostate_estradiol [extracellular space] ⇌ estradiol [bc] | several | - | - | -
Bcells_EX_estradiol(e)_[bc] | Bcells_estradiol [extracellular space] ⇌ estradiol [bc] | several | - | - | -
CD4Tcells_EX_estradiol(e)_[bc] | CD4Tcells_estradiol [extracellular space] ⇌ estradiol [bc] | several | - | - | -
Nkcells_EX_estradiol(e)_[bc] | Nkcells_estradiol [extracellular space] ⇌ estradiol [bc] | several | - | - | -
Monocyte_EX_estradiol(e)_[bc] | Monocyte_estradiol [extracellular space] ⇌ estradiol [bc] | several | - | - | -
Platelet_EX_estradiol(e)_[bc] | Platelet_estradiol [extracellular space] ⇌ estradiol [bc] | several | - | - | -
RBC_EX_estradiol(e)_[bc] | RBC_estradiol [extracellular space] ⇌ estradiol [bc] | several | - | - | -
BBB_ESTRADIOL[CSF]upt | estradiol [bc] → estradiol [csf] | several | - | - | -
Liver_EX_estradiol(e)_[bc] | Liver_estradiol [extracellular space] ⇌ estradiol [bc] | several | - | - | -
Spleen_EX_estradiol(e)_[bc] | Spleen_estradiol [extracellular space] ⇌ estradiol [bc] | several | - | - | -
Brain_EX_gd1c_hs(e)_[csf] | Brain_gd1c_hs [extracellular space] ⇌ gd1c_hs [csf] | several | - | - | -
BBB_GD1C_HS[CSF]exp | gd1c_hs [csf] → gd1c_hs [bc] | several | - | - | -
Brain_EX_gq1b_hs(e)_[csf] | Brain_gq1b_hs [extracellular space] ⇌ gq1b_hs [csf] | several | - | - | -
BBB_GQ1B_HS[CSF]exp | gq1b_hs [csf] → gq1b_hs [bc] | several | - | - | -

Subsystem: Transport